Glutamate metabolism in Clostridium nexile DSM 1787
Subsystem of AGORA 1.03 Clostridium nexile DSM 1787, a genome-scale metabolic model of Clostridium nexile DSM 1787. It holds 5 reactions and 7 genes.

- D-Glutamate <-> L-glutamate(1-) in the cytosol. glutamate racemase (EC 5.1.1.3), encoded by 500632.7.peg.2302.
- ATP + L-glutamate(1-) + Ammonium -> ADP + L-glutamine + H+ + phosphate in the cytosol. Glutamine Synthetase (EC 6.3.1.2), encoded by 500632.7.peg.3248 or 500632.7.peg.478 or 500632.7.peg.883.
- 2 L-glutamate(1-) + NADP+ <-> 2-Oxoglutarate + L-glutamine + H+ + NADPH in the cytosol. L-Glutamate:NADP+ oxidoreductase (transaminating), encoded by 500632.7.peg.1614 or 500632.7.peg.480.
- L-glutamate(1-) + H2O + NADP+ <-> 2-Oxoglutarate + H+ + NADPH + Ammonium in the cytosol. glutamate dehydrogenase (NADP) (EC 1.4.1.13, 1.4.1.3, 1.4.1.4), encoded by 500632.7.peg.369.
- 2-Oxoglutarate + L-glutamine + H+ + NADPH -> 2 L-glutamate(1-) + NADP+ in the cytosol. glutamate synthase (NADPH) (EC 1.4.1.13), encoded by 500632.7.peg.1614 and 500632.7.peg.480.

Genes: 500632.7.peg.3248, 500632.7.peg.478, 500632.7.peg.883, 500632.7.peg.369, 500632.7.peg.1614, 500632.7.peg.480, 500632.7.peg.2302